Lactobacillus vini DSM 20605 (Tjmoutinho/Lactobacillus): Galactose metabolism
Organism: Liquorilactobacillus vini DSM 20605
19 reactions and 17 genes.
The model file names no subsystems; reactions are grouped by the subsystem or pathway that their identifiers have in BiGG, VMH, KEGG or MetaCyc, so a group may be only a fragment of its pathway.

1. 3-O-alpha-D-Galactosyl-1D-myo-inositol galactohydrolase (rxn00890_c), EC 3.2.1.22
   H2O + Galactinol <-> Galactose + L-Inositol  (cytosol)
   Genes: 1133569_._4_._peg_._1097

2. Epimelibiose galactohydrolase (rxn00977_c), EC 3.2.1.22
   H2O + Epimelibiose <-> Galactose + D-Mannose  (cytosol)
   Genes: 1133569_._4_._peg_._1097

3. melibiose galactohydrolase (rxn00817_c), EC 3.2.1.22
   H2O + Melibiose <-> D-Glucose + Galactose  (cytosol)
   Genes: 1133569_._4_._peg_._1097

4. Galactosylglycerol galactohydrolase (rxn00819_c), EC 3.2.1.22
   H2O + Galactosylglycerol <-> Glycerol + Galactose  (cytosol)
   Genes: 1133569_._4_._peg_._1097

5. ATP:D-galactose 1-phosphotransferase (rxn00808_c), EC 2.7.1.6
   ATP + Galactose <-> ADP + H+ + D-Galactose 1-phosphate  (cytosol)
   Genes: 1133569_._4_._peg_._705

6. UTP:alpha-D-galactose-1-phosphate uridylyltransferase (rxn00355_c), EC 2.7.7.10
   UTP + D-Galactose 1-phosphate <-> PPi + UDP-galactose  (cytosol)
   Genes: 1133569_._4_._peg_._704

7. UDPglucose 4-epimerase (rxn00214_c), EC 5.1.3.2
   UDP-glucose <-> UDP-galactose  (cytosol)
   Genes: 1133569_._4_._peg_._702

8. UDP-D-galactopyranose furanomutase (rxn00358_c), EC 5.4.99.9
   UDP-galactose <-> UDP-D-galacto-1,4-furanose  (cytosol)
   Genes: 1133569_._4_._peg_._1670

9. Melibiitol galactohydrolase (rxn02093_c), EC 3.2.1.22
   H2O + Melibiitol <-> Galactose + Sorbitol  (cytosol)
   Genes: 1133569_._4_._peg_._1097

10. a-galactosidase (stachyose) (rxn02596_c), EC 3.2.1.22
   H2O + Stachyose -> Galactose + Melitose  (cytosol)
   Genes: 1133569_._4_._peg_._1097

11. Raffinose galactohydrolase (rxn00818_c), EC 3.2.1.22
   H2O + Melitose -> Sucrose + Galactose  (cytosol)
   Genes: 1133569_._4_._peg_._1097

12. sucrose glucohydrolase (rxn00575_c), EC 3.2.1.10, 3.2.1.20, 3.2.1.48
   H2O + Sucrose -> D-Glucose + D-Fructose  (cytosol)
   Genes: (1133569_._4_._peg_._1240 or 1133569_._4_._peg_._1640) or (1133569_._4_._peg_._2124 or 1133569_._4_._peg_._312 or 1133569_._4_._peg_._385) or 1133569_._4_._peg_._176

13. Lactose 6-phosphate 6-phosphogalactohydrolase (rxn02332_c), EC 3.2.1.85
   H2O + Lactose-6-phosphate -> beta-D-Glucose + 6-Phospho-D-galactose  (cytosol)
   Genes: 1133569_._4_._peg_._706 or 1133569_._4_._peg_._707

14. D-Galactose 6-phosphate ketol-isomerase (rxn02318_c), EC 5.3.1.26
   6-Phospho-D-galactose <-> D-Tagatose 6-phosphate  (cytosol)
   Genes: 1133569_._4_._peg_._162

15. UTP:D-Tagatose 6-phosphate 1-phosphotransferase (rxn02316_c), EC 2.7.1.11
   UTP + D-Tagatose 6-phosphate <-> UDP + H+ + D-Tagatose 1,6-biphosphate  (cytosol)
   Genes: 1133569_._4_._peg_._1003

16. CTP:D-Tagatose 6-phosphate 1-phosphotransferase (rxn02315_c), EC 2.7.1.11
   CTP + D-Tagatose 6-phosphate <-> H+ + CDP + D-Tagatose 1,6-biphosphate  (cytosol)
   Genes: 1133569_._4_._peg_._1003

17. ATP:D-tagatose-6-phosphate 1-phosphotransferase (rxn02314_c), EC 2.7.1.11, 2.7.1.144, 2.7.1.56
   ATP + D-Tagatose 6-phosphate <-> ADP + H+ + D-Tagatose 1,6-biphosphate  (cytosol)
   Genes: 1133569_._4_._peg_._2129 or 1133569_._4_._peg_._796 or 1133569_._4_._peg_._1003 or 1133569_._4_._peg_._705

18. ITP:D-Tagatose 6-phosphate 1-phosphotransferase (rxn02317_c), EC 2.7.1.11
   ITP + D-Tagatose 6-phosphate <-> H+ + IDP + D-Tagatose 1,6-biphosphate  (cytosol)
   Genes: 1133569_._4_._peg_._1003

19. rxn03838 (rxn03838_c), EC 3.2.1.22
   H2O + Manninotriose -> Galactose + Melibiose  (cytosol)
   Genes: 1133569_._4_._peg_._1097

Genes: 1133569_._4_._peg_._1003, 1133569_._4_._peg_._1097, 1133569_._4_._peg_._2129, 1133569_._4_._peg_._796, 1133569_._4_._peg_._705, 1133569_._4_._peg_._702, 1133569_._4_._peg_._1240, 1133569_._4_._peg_._1640, 1133569_._4_._peg_._2124, 1133569_._4_._peg_._312, 1133569_._4_._peg_._385, 1133569_._4_._peg_._176, 1133569_._4_._peg_._1670, 1133569_._4_._peg_._162, 1133569_._4_._peg_._704, 1133569_._4_._peg_._706, 1133569_._4_._peg_._707